1354.41 (emmamglass/PATHGENN): Valine, leucine and isoleucine degradation
Organism: Enterococcus hirae
12 reactions and 5 genes.
The model file names no subsystems; reactions are grouped by the subsystem or pathway that their identifiers have in BiGG, VMH, KEGG or MetaCyc, so a group may be only a fragment of its pathway.
Identifiers like lis:LIL_20263 are KEGG genes, often of other species, which seem to stand in for this genome's matching genes.

reaction | equation | compartment | EC | gene rule | PMID
rxn20202_c: (R)-Methylmalonyl-Coa Coa-Carbonylmutase | L-methylmalonyl-CoA <=> Succinyl-CoA | cytosol | 5.4.99.2 | lis:LIL_20263 | -
rxn02949_c: (S)-3-Hydroxyisobutyryl-CoA hydro-lyase | Methacrylyl-CoA + H2O <=> (S)-3-Hydroxyisobutyryl-CoA | cytosol | 4.2.1.17 | dex:HWD60_13890 | -
rxn35541_c: Enoyl-Coa Hydratase, 3-Hydroxyisovaleryl-Coa Forming | Dimethylacryloyl-CoA + H2O <=> 3-Hydroxyisovaleryl-CoA | cytosol | 4.2.1.17 | dex:HWD60_13890 | -
rxn37861_c: Unsaturated Acyl-Coa Hydratase | 2-methyl-3-hydroxy-butyryl-CoA <=> Tiglyl-CoA + H2O | cytosol | 4.2.1.17 | dex:HWD60_13890 | -
rxn35544_c: 3-Hydroxy-2-methylpropanoate:NAD+ oxidoreductase | (2R)-3-hydroxy-2-methylpropanoate + NAD <=> (2S)-2-methyl-3-oxopropanoate + NADH + H+ | cytosol | 1.1.1.31, 1.1.1.35 | ehr:EHR_14250 | -
rxn38055_c: Valine Transaminase | L-Valine + 2-Oxoglutarate <=> L-Glutamate + 3-Methyl-2-oxobutanoate | cytosol | 2.6.1.42, 2.6.1.6 | ehr:EHR_12430 | -
rxn38053_c: Isoleucine Transaminase | L-Isoleucine + 2-Oxoglutarate <=> 3MOP + L-Glutamate | cytosol | 2.6.1.42 | ehr:EHR_12430 | -
rxn38054_c: BRANCHED-CHAINAMINOTRANSFERLEU-RXN | L-Leucine + 2-Oxoglutarate <=> 4MOP + L-Glutamate | cytosol | 2.6.1.42, 2.6.1.6, 2.6.1.67 | ehr:EHR_12430 | -
rxn35554_c: 3-methyl-2-oxobutanoate dehydrogenase, 4-Methyl-2-oxopentanoate transforming | TPP + H+ + 4MOP <=> 3-Methyl-1-hydroxybutyl-TPP + CO2 | cytosol | 1.2.4.4 | vbs:EGM51_15505 | -
rxn35553_c: 3-methyl-2-oxobutanoate dehydrogenase, 3-Methyl-2-oxopentanoate transforming | TPP + H+ + 3MOP <=> 2-Methyl-1-hydroxybutyl-TPP + CO2 | cytosol | 1.2.4.4 | vbs:EGM51_15505 | -
rxn35549_c: 3-methyl-2-oxobutanoate dehydrogenase | TPP + H+ + 3-Methyl-2-oxobutanoate <=> CO2 + 2-Methyl-1-hydroxypropyl-TPP | cytosol | 1.2.4.4 | vbs:EGM51_15505 | -
rxn35551_c: 3-methyl-2-oxobutanoate dehydrogenase, 2-Methyl-1-hydroxypropyl-ThPP transforming | 2-Methyl-1-hydroxypropyl-TPP + Lipoamide <=> TPP + S-(2-Methylpropionyl)-dihydrolipoamide | cytosol | 1.2.4.4 | vbs:EGM51_15505 | -

Genes: lis:LIL_20263, dex:HWD60_13890, ehr:EHR_14250, ehr:EHR_12430, vbs:EGM51_15505